2-Oxocarboxylic acid metabolism - Arcobacter venerupis
KEGG pathway avp01210
Organism: Arcobacter venerupis (Prokaryotes > Bacteria > Campylobacterota > Arcobacter)
Genes are placed on KEGG's reference pathway by orthology. The organism may not use every step.
Class: Pathway map

[Citrate cycle, first carbon oxidation, oxaloacetate => 2-oxoglutarate (module M00010, complete in this genome)]
Step 1: Oxaloacetate + Acetyl-CoA => Citrate. Citrate + CoA <=> Acetyl-CoA + H2O + Oxaloacetate (R00351, EC 2.3.3.1, 2.3.3.5). Catalysed by citrate synthase: gltA (AVENP_0466); 2-methylcitrate synthase: prpC (AVENP_0425).
Step 2: Citrate => Isocitrate. Citrate <=> cis-Aconitate + H2O (R01325, EC 4.2.1.3). Catalysed by aconitate hydratase 2 / 2-methylisocitrate dehydratase: acnB (AVENP_1219). Then: Isocitrate <=> cis-Aconitate + H2O (R01900, EC 4.2.1.3). Catalysed by aconitate hydratase 2 / 2-methylisocitrate dehydratase: acnB. Alternatively: Citrate <=> Isocitrate (R01324, EC 4.2.1.3). Catalysed by aconitate hydratase 2 / 2-methylisocitrate dehydratase: acnB.
Step 3: Isocitrate => 2-Oxoglutarate. Isocitrate + NADP+ <=> Oxalosuccinate + NADPH + H+ (R01899, EC 1.1.1.42). Catalysed by isocitrate dehydrogenase: icd (AVENP_1476). Then: Oxalosuccinate <=> 2-Oxoglutarate + CO2 (R00268, EC 1.1.1.42). Catalysed by isocitrate dehydrogenase: icd. Alternatively: Isocitrate + NADP+ <=> 2-Oxoglutarate + CO2 + NADPH + H+ (R00267, EC 1.1.1.42). Catalysed by isocitrate dehydrogenase: icd.

[Ornithine biosynthesis, glutamate => ornithine (module M00028, complete in this genome)]
Step 1: L-Glutamate => N-Acetyl-L-glutamate. Acetyl-CoA + L-Glutamate <=> CoA + N-Acetyl-L-glutamate (R00259, EC 2.3.1.1). Catalysed by amino-acid N-acetyltransferase: AVENP_1852; glutamate N-acetyltransferase / amino-acid N-acetyltransferase: argJ (AVENP_2439).
Step 2: N-Acetyl-L-glutamate => N-Acetyl-L-glutamate 5-phosphate. ATP + N-Acetyl-L-glutamate <=> ADP + N-Acetyl-L-glutamate 5-phosphate (R02649, EC 2.7.2.8). Catalysed by acetylglutamate kinase: argB (AVENP_2726).
Step 3: N-Acetyl-L-glutamate 5-phosphate => N-Acetyl-L-glutamate 5-semialdehyde. N-Acetyl-L-glutamate 5-semialdehyde + Orthophosphate + NADP+ <=> N-Acetyl-L-glutamate 5-phosphate + NADPH + H+ (R03443, EC 1.2.1.38). Catalysed by N-acetyl-gamma-glutamyl-phosphate reductase: argC (AVENP_0876), argCII (AVENP_1889).
Step 4: N-Acetyl-L-glutamate 5-semialdehyde => N-Acetylornithine. N-Acetylornithine + 2-Oxoglutarate <=> N-Acetyl-L-glutamate 5-semialdehyde + L-Glutamate (R02283, EC 2.6.1.11). Catalysed by acetylornithine/N-succinyldiaminopimelate aminotransferase: argD (AVENP_0396), argDII (AVENP_1182).
Step 5: N-Acetylornithine => L-Ornithine. N-Acetylornithine + L-Glutamate <=> L-Ornithine + N-Acetyl-L-glutamate (R02282, EC 2.3.1.35). Catalysed by glutamate N-acetyltransferase / amino-acid N-acetyltransferase: argJ.

[Leucine biosynthesis, 2-oxoisovalerate => 2-oxoisocaproate (module M00432, complete in this genome)]
Step 1: 3-Methyl-2-oxobutanoic acid + Acetyl-CoA => alpha-Isopropylmalate. alpha-Isopropylmalate + CoA <=> Acetyl-CoA + 3-Methyl-2-oxobutanoic acid + H2O (R01213, EC 2.3.3.13). Catalysed by 2-isopropylmalate synthase: leuA (AVENP_0698), leuAII (AVENP_2191).
Step 2: alpha-Isopropylmalate => (2R,3S)-3-Isopropylmalate. alpha-Isopropylmalate <=> 2-Isopropylmaleate + H2O (R03968, EC 4.2.1.33). Catalysed by 3-isopropylmalate/(R)-2-methylmalate dehydratase large subunit: leuC (AVENP_0256), AVENP_0987; 3-isopropylmalate/(R)-2-methylmalate dehydratase small subunit: AVENP_0988, leuD (AVENP_1344). Then: (2R,3S)-3-Isopropylmalate <=> 2-Isopropylmaleate + H2O (R04001, EC 4.2.1.33). Catalysed by 3-isopropylmalate/(R)-2-methylmalate dehydratase large subunit: leuC, AVENP_0987; 3-isopropylmalate/(R)-2-methylmalate dehydratase small subunit: AVENP_0988, leuD.
Step 3: (2R,3S)-3-Isopropylmalate => 4-Methyl-2-oxopentanoate. (2R,3S)-3-Isopropylmalate + NAD+ <=> (2S)-2-Isopropyl-3-oxosuccinate + NADH + H+ (R04426, EC 1.1.1.85). Catalysed by 3-isopropylmalate dehydrogenase: leuB (AVENP_1345). Then: 4-Methyl-2-oxopentanoate + CO2 <=> (2S)-2-Isopropyl-3-oxosuccinate (R01652). Non-enzymatic.

[Ectoine biosynthesis, aspartate => ectoine (module M00033, complete in this genome)]
Step 1: L-Aspartate => 4-Phospho-L-aspartate. ATP + L-Aspartate <=> ADP + 4-Phospho-L-aspartate (R00480, EC 2.7.2.4). Catalysed by aspartate kinase: lysC (AVENP_1612), AVENP_2281.
Step 2: 4-Phospho-L-aspartate => L-Aspartate 4-semialdehyde. L-Aspartate 4-semialdehyde + Orthophosphate + NADP+ <=> 4-Phospho-L-aspartate + NADPH + H+ (R02291, EC 1.2.1.11). Catalysed by aspartate-semialdehyde dehydrogenase: asd (AVENP_2436).
Step 3: L-Aspartate 4-semialdehyde => L-2,4-Diaminobutanoate. L-Glutamate + L-Aspartate 4-semialdehyde <=> 2-Oxoglutarate + L-2,4-Diaminobutanoate (R06977, EC 2.6.1.76). Catalysed by diaminobutyrate-2-oxoglutarate transaminase: ectB (AVENP_2278).
Step 4: L-2,4-Diaminobutanoate => N(gamma)-Acetyldiaminobutyrate. L-2,4-Diaminobutanoate + Acetyl-CoA <=> N(gamma)-Acetyldiaminobutyrate + CoA (R06978, EC 2.3.1.178). Catalysed by L-2,4-diaminobutyric acid acetyltransferase: ectA (AVENP_2277).
Step 5: N(gamma)-Acetyldiaminobutyrate => Ectoine. N(gamma)-Acetyldiaminobutyrate <=> H2O + Ectoine (R06979, EC 4.2.1.108). Catalysed by L-ectoine synthase: ectC (AVENP_2279).

[Pyruvate oxidation, pyruvate => acetyl-CoA (module M00307, complete in this genome)]
Step 1: Pyruvate + Thiamin diphosphate => 2-(alpha-Hydroxyethyl)thiamine diphosphate. Pyruvate + Thiamin diphosphate <=> 2-(alpha-Hydroxyethyl)thiamine diphosphate + CO2 (R00014, EC 1.2.4.1, 2.2.1.6). Catalysed by pyruvate dehydrogenase E1 component: aceE (AVENP_1899); acetolactate synthase I/II/III large subunit: ilvI (AVENP_1664), als (AVENP_3085); acetolactate synthase I/III small subunit: ilvH (AVENP_1663).
Step 2: 2-(alpha-Hydroxyethyl)thiamine diphosphate + Enzyme N6-(lipoyl)lysine <=> [Dihydrolipoyllysine-residue acetyltransferase] S-acetyldihydrolipoyllysine + Thiamin diphosphate (R03270, EC 1.2.4.1). Catalysed by pyruvate dehydrogenase E1 component: aceE.
Step 3: [Dihydrolipoyllysine-residue acetyltransferase] S-acetyldihydrolipoyllysine => Acetyl-CoA + Enzyme N6-(dihydrolipoyl)lysine. Acetyl-CoA + Enzyme N6-(dihydrolipoyl)lysine <=> CoA + [Dihydrolipoyllysine-residue acetyltransferase] S-acetyldihydrolipoyllysine (R02569, EC 2.3.1.12). Catalysed by pyruvate dehydrogenase E2 component (dihydrolipoyllysine-residue acetyltransferase): aceF (AVENP_1898).
Alternative to steps 1-3: Pyruvate => Acetyl-CoA. Pyruvate + CoA + NAD+ <=> Acetyl-CoA + CO2 + NADH + H+ (R00209, EC 1.2.1.104). Catalysed by pyruvate dehydrogenase E1 component: aceE; dihydrolipoyl dehydrogenase: lpdA (AVENP_1897); pyruvate dehydrogenase E2 component (dihydrolipoyllysine-residue acetyltransferase): aceF. Alternatively: 2 Reduced ferredoxin + Acetyl-CoA + CO2 + 2 H+ <=> 2 Oxidized ferredoxin + Pyruvate + CoA (R01196, EC 1.2.7.1, 1.2.7.11). Catalysed by pyruvate ferredoxin oxidoreductase alpha subunit: porA (AVENP_0235); pyruvate ferredoxin oxidoreductase beta subunit: porB (AVENP_0234); pyruvate ferredoxin oxidoreductase delta subunit: porD (AVENP_0236); pyruvate ferredoxin oxidoreductase gamma subunit: porG (AVENP_0237); 2-oxoglutarate/2-oxoacid ferredoxin oxidoreductase subunit alpha: oorA (AVENP_2054); 2-oxoglutarate/2-oxoacid ferredoxin oxidoreductase subunit beta: oorB (AVENP_2055). Alternatively: Pyruvate + CoA + Oxidized flavodoxin <=> Acetyl-CoA + CO2 + Reduced flavodoxin (R10866, EC 1.2.8.1). Catalysed by pyruvate synthase (flavodoxin) subunit A: porA; pyruvate synthase (flavodoxin) subunit B: porB; pyruvate synthase (flavodoxin) subunit C: porG; pyruvate synthase (flavodoxin) subunit D: porD.
Step 4: Enzyme N6-(dihydrolipoyl)lysine => Enzyme N6-(lipoyl)lysine. Enzyme N6-(dihydrolipoyl)lysine + NAD+ <=> Enzyme N6-(lipoyl)lysine + NADH + H+ (R07618, EC 1.8.1.4). Catalysed by dihydrolipoyl dehydrogenase: lpdA.

[Valine/isoleucine biosynthesis, pyruvate => valine / 2-oxobutanoate => isoleucine (module M00019, partly present)]
Step 1: Pyruvate => (S)-2-Acetolactate. (S)-2-Acetolactate + CO2 <=> 2 Pyruvate (R00226, EC 2.2.1.6). Catalysed by acetolactate synthase I/II/III large subunit: ilvI, als; acetolactate synthase I/III small subunit: ilvH.
Step 2: (S)-2-Acetolactate <=> 3-Hydroxy-3-methyl-2-oxobutanoic acid (R05071, EC 1.1.1.86). Catalysed by ketol-acid reductoisomerase: ilvC (AVENP_0373).
Step 3: 3-Hydroxy-3-methyl-2-oxobutanoic acid => (R)-2,3-Dihydroxy-3-methylbutanoate. (R)-2,3-Dihydroxy-3-methylbutanoate + NADP+ <=> 3-Hydroxy-3-methyl-2-oxobutanoic acid + NADPH + H+ (R04440, EC 1.1.1.86). Catalysed by ketol-acid reductoisomerase: ilvC.
Alternative to steps 2-3: (S)-2-Acetolactate => (R)-2,3-Dihydroxy-3-methylbutanoate. (R)-2,3-Dihydroxy-3-methylbutanoate + NADP+ <=> (S)-2-Acetolactate + NADPH + H+ (R04439, EC 1.1.1.86). Catalysed by ketol-acid reductoisomerase: ilvC.
Step 4: (R)-2,3-Dihydroxy-3-methylbutanoate => 3-Methyl-2-oxobutanoic acid. (R)-2,3-Dihydroxy-3-methylbutanoate <=> 3-Methyl-2-oxobutanoic acid + H2O (R04441, EC 4.2.1.9). Catalysed by dihydroxy-acid dehydratase: ilvD (AVENP_2849).
Step 5: 3-Methyl-2-oxobutanoic acid <=> L-Valine. Reaction R01214. No gene is listed for this step.
Step 6: New starting compound: 2-Oxobutanoate => (S)-2-Aceto-2-hydroxybutanoate. Pyruvate + 2-Oxobutanoate <=> (S)-2-Aceto-2-hydroxybutanoate + CO2 (R08648, EC 2.2.1.6). Catalysed by acetolactate synthase I/II/III large subunit: ilvI, als; acetolactate synthase I/III small subunit: ilvH.
Step 7: (S)-2-Aceto-2-hydroxybutanoate <=> (R)-3-Hydroxy-3-methyl-2-oxopentanoate (R05069, EC 1.1.1.86). Catalysed by ketol-acid reductoisomerase: ilvC.
Step 8: (R)-3-Hydroxy-3-methyl-2-oxopentanoate => (R)-2,3-Dihydroxy-3-methylpentanoate. (R)-2,3-Dihydroxy-3-methylpentanoate + NADP+ <=> (R)-3-Hydroxy-3-methyl-2-oxopentanoate + NADPH + H+ (R05068, EC 1.1.1.86). Catalysed by ketol-acid reductoisomerase: ilvC.
Step 9: (R)-2,3-Dihydroxy-3-methylpentanoate => (S)-3-Methyl-2-oxopentanoic acid. (R)-2,3-Dihydroxy-3-methylpentanoate <=> (S)-3-Methyl-2-oxopentanoic acid + H2O (R05070, EC 4.2.1.9). Catalysed by dihydroxy-acid dehydratase: ilvD.
Step 10: (S)-3-Methyl-2-oxopentanoic acid <=> L-Isoleucine. Reaction R02199. No gene is listed for this step.

[Isoleucine biosynthesis, pyruvate => 2-oxobutanoate (module M00535, partly present)]
Step 1: Pyruvate => (R)-2-Methylmalate. Reaction R07399. No gene is listed for this step.
Step 2: (R)-2-Methylmalate => 2-Methylmaleate. (R)-2-Methylmalate <=> 2-Methylmaleate + H2O (R03896, EC 4.2.1.35). Catalysed by 3-isopropylmalate/(R)-2-methylmalate dehydratase large subunit: leuC, AVENP_0987; 3-isopropylmalate/(R)-2-methylmalate dehydratase small subunit: AVENP_0988, leuD.
Step 3: 2-Methylmaleate => D-erythro-3-Methylmalate. 2-Methylmaleate + H2O <=> D-erythro-3-Methylmalate (R03898, EC 4.2.1.35). Catalysed by 3-isopropylmalate/(R)-2-methylmalate dehydratase large subunit: leuC, AVENP_0987; 3-isopropylmalate/(R)-2-methylmalate dehydratase small subunit: AVENP_0988, leuD.
Step 4: D-erythro-3-Methylmalate => 2-Oxobutanoate. 2-Oxobutanoate + CO2 + NADH + H+ <=> D-erythro-3-Methylmalate + NAD+ (R00994, EC 1.1.1.85). Catalysed by 3-isopropylmalate dehydrogenase: leuB.

[Further reactions]
Links 2-Oxoglutarate + L-Phenylalanine and L-Glutamate + Phenylpyruvate. L-Phenylalanine + 2-Oxoglutarate <=> Phenylpyruvate + L-Glutamate (R00694, EC 2.6.1.1). Catalysed by aspartate aminotransferase: aspB (AVENP_1966).
Links 2-Oxoglutarate + L-Tyrosine and L-Glutamate + 3-(4-Hydroxyphenyl)pyruvate. L-Tyrosine + 2-Oxoglutarate <=> 3-(4-Hydroxyphenyl)pyruvate + L-Glutamate (R00734, EC 2.6.1.1). Catalysed by aspartate aminotransferase: aspB.
2-Oxoglutarate => Succinyl-CoA. 2 Reduced ferredoxin + Succinyl-CoA + CO2 + 2 H+ <=> 2 Oxidized ferredoxin + 2-Oxoglutarate + CoA (R01197, EC 1.2.7.11, 1.2.7.3). Catalysed by 2-oxoglutarate/2-oxoacid ferredoxin oxidoreductase subunit alpha: oorA; 2-oxoglutarate/2-oxoacid ferredoxin oxidoreductase subunit beta: oorB; 2-oxoglutarate ferredoxin oxidoreductase subunit delta: oorD (AVENP_2053); 2-oxoglutarate ferredoxin oxidoreductase subunit gamma: oorC (AVENP_2056).
2-Oxoglutarate => Succinyl-CoA. 2-Oxoglutarate + CoA + NAD+ <=> Succinyl-CoA + CO2 + NADH + H+ (R08549, EC 1.2.1.105). Catalysed by dihydrolipoyl dehydrogenase: lpdA.
2-Oxoadipate => Glutaryl-CoA. 2-Oxoadipate + CoA + NAD+ <=> Glutaryl-CoA + CO2 + NADH + H+ (R01933, EC 1.2.1.-). Catalysed by dihydrolipoyl dehydrogenase: lpdA.
2-Oxoadipate <=> L-2-Aminoadipate. L-2-Aminoadipate + 2-Oxoglutarate <=> 2-Oxoadipate + L-Glutamate (R01939, EC 2.6.1.39). Catalysed by 2-aminoadipate transaminase: AVENP_2703.
3-Methyl-2-oxobutanoic acid => 2-Methylpropanoyl-CoA. 3-Methyl-2-oxobutanoic acid + CoA + NAD+ <=> 2-Methylpropanoyl-CoA + CO2 + NADH + H+ (R01210, EC 1.2.1.25). Catalysed by dihydrolipoyl dehydrogenase: lpdA.
2-Oxobutanoate => Propanoyl-CoA. 2 Oxidized ferredoxin + 2-Oxobutanoate + CoA <=> 2 Reduced ferredoxin + Propanoyl-CoA + CO2 + 2 H+ (R01199, EC 1.2.7.1). Catalysed by pyruvate ferredoxin oxidoreductase alpha subunit: porA; pyruvate ferredoxin oxidoreductase beta subunit: porB; pyruvate ferredoxin oxidoreductase delta subunit: porD; pyruvate ferredoxin oxidoreductase gamma subunit: porG.
(S)-3-Methyl-2-oxopentanoic acid => (S)-2-Methylbutanoyl-CoA. (S)-3-Methyl-2-oxopentanoic acid + CoA + NAD+ <=> (S)-2-Methylbutanoyl-CoA + CO2 + NADH + H+ (R03171, EC 1.2.1.25). Catalysed by dihydrolipoyl dehydrogenase: lpdA.
Oxaloacetate <=> L-Aspartate. L-Aspartate + 2-Oxoglutarate <=> Oxaloacetate + L-Glutamate (R00355, EC 2.6.1.1). Catalysed by aspartate aminotransferase: aspB.
alpha-Isopropylmalate => (2R,3S)-3-Isopropylmalate. (2R,3S)-3-Isopropylmalate <=> alpha-Isopropylmalate (R10170, EC 4.2.1.33). Catalysed by 3-isopropylmalate/(R)-2-methylmalate dehydratase large subunit: leuC, AVENP_0987; 3-isopropylmalate/(R)-2-methylmalate dehydratase small subunit: AVENP_0988, leuD.
(2R,3S)-3-Isopropylmalate => 4-Methyl-2-oxopentanoate. (2R,3S)-3-Isopropylmalate + NAD+ <=> 4-Methyl-2-oxopentanoate + CO2 + NADH + H+ (R10052, EC 1.1.1.85). Catalysed by 3-isopropylmalate dehydrogenase: leuB.
4-Methyl-2-oxopentanoate => 3-Methylbutanoyl-CoA. 4-Methyl-2-oxopentanoate + CoA + NAD+ <=> 3-Methylbutanoyl-CoA + CO2 + NADH + H+ (R01651, EC 1.2.1.25). Catalysed by dihydrolipoyl dehydrogenase: lpdA.
L-Alanine <=> Pyruvate. L-Alanine + Glyoxylate <=> Pyruvate + Glycine (R00369, EC 2.6.1.-). Catalysed by 2-aminoadipate transaminase: AVENP_2703.
2-(2'-Methylthio)ethylmalic acid <=> 3-(2'-Methylthio)ethylmalic acid (R08620, EC 4.2.1.170). Catalysed by 3-isopropylmalate/(R)-2-methylmalate dehydratase large subunit: leuC, AVENP_0987.
2-(3'-Methylthio)propylmalic acid <=> 3-(3'-Methylthio)propylmalic acid (R08624, EC 4.2.1.170). Catalysed by 3-isopropylmalate/(R)-2-methylmalate dehydratase large subunit: leuC, AVENP_0987.
2-(4'-Methylthio)butylmalic acid <=> 3-(4'-Methylthio)butylmalic acid (R08628, EC 4.2.1.170). Catalysed by 3-isopropylmalate/(R)-2-methylmalate dehydratase large subunit: leuC, AVENP_0987.
2-(5'-Methylthio)pentylmalic acid <=> 3-(5'-Methylthio)pentylmalic acid (R08634, EC 4.2.1.170). Catalysed by 3-isopropylmalate/(R)-2-methylmalate dehydratase large subunit: leuC, AVENP_0987.
2-(6'-Methylthio)hexylmalic acid <=> 3-(6'-Methylthio)hexylmalic acid (R08641, EC 4.2.1.170). Catalysed by 3-isopropylmalate/(R)-2-methylmalate dehydratase large subunit: leuC, AVENP_0987.
2-(7'-Methylthio)heptylmalic acid <=> 3-(7'-Methylthio)heptylmalic acid (R08645, EC 4.2.1.170). Catalysed by 3-isopropylmalate/(R)-2-methylmalate dehydratase large subunit: leuC, AVENP_0987.

[Modules complete in this genome]
Ornithine biosynthesis, glutamate => ornithine (M00028)
Ectoine biosynthesis, aspartate => ectoine (M00033)
Citrate cycle, first carbon oxidation, oxaloacetate => 2-oxoglutarate (M00010)
Leucine biosynthesis, 2-oxoisovalerate => 2-oxoisocaproate (M00432)
Pyruvate oxidation, pyruvate => acetyl-CoA (M00307)
